Propanoate metabolism in Bifidobacterium longum subsp. infantis (strain 157F)
Subsystem of Path2Models BMID000000141719, a genome-scale metabolic model of Bifidobacterium longum subsp. infantis (strain 157F). It holds 8 reactions and 9 genes.
The model assigns no subsystems; reactions are grouped by the KEGG pathway of their KEGG reaction, so a group may be only a fragment of its pathway. Arrows are two-way because the pipeline did not curate directions.

1. Propane-1,2-diol:NAD+ oxidoreductase, EC 1.1.1.77
   H(+) + NADH(2-) + (S)-lactaldehyde ⇌ propane-1,2-diol + NAD(+)  (intracellular)
   Genes: BLIF_1657

2. 2-Hydroxybutyrate:NAD+ oxidoreductase, EC 1.1.1.27
   H(+) + NADH(2-) + 2-oxobutanoate ⇌ 2-hydroxybutyrate + NAD(+)  (intracellular)
   Genes: BLIF_1092 or BLIF_1339

3. ATP:propanoate phosphotransferase, EC 2.7.2.1, 2.7.2.15
   ATP + propionate ⇌ propanoyl phosphate + ADP  (intracellular)
   Genes: BLIF_0664

4. propanoyl-CoA:phosphate propanoyltransferase, EC 2.3.1.8, 2.3.1.n10
   CoA + propanoyl phosphate ⇌ propionyl-CoA(4-) + phosphate  (intracellular)
   Genes: BLIF_0665

5. propanoyl-CoA:formate C-propanoyltransferase, EC 2.3.1.54
   formate + propionyl-CoA(4-) ⇌ CoA + 2-oxobutanoate  (intracellular)
   Genes: BLIF_0696

6. Acetyl-CoA:carbon-dioxide ligase (ADP-forming), EC 6.4.1.2
   H(+) + malonyl-CoA(5-) + ADP + phosphate ⇌ acetyl-CoA(4-) + ATP + bicarbonate  (intracellular)
   Genes: BLIF_1805

7. Succinate:CoA ligase (ADP-forming), EC 6.2.1.4, 6.2.1.5
   ADP + phosphate + succinyl-CoA(5-) ⇌ CoA + succinate(2-) + ATP  (intracellular)
   Genes: BLIF_1016 or BLIF_1017

8. Succinate:CoA ligase (GDP-forming), EC 6.2.1.4
   H(+) + CoA + succinate(2-) + GTP ⇌ GDP(2-) + phosphate + succinyl-CoA(5-)  (intracellular)
   Genes: BLIF_1016 or BLIF_1017